One subsystem of Path2Models BMID000000140501, a genome-scale metabolic model of Streptococcus thermophilus (strain CNRZ 1066): 7 reactions and 4 genes.
The model assigns no subsystems; reactions are grouped by the KEGG pathway of their KEGG reaction, so a group may be only a fragment of its pathway. Arrows are two-way because the pipeline did not curate directions.

- H2O + (2E)-Octadecenoyl-[acp] ⇌ 3-Hydroxyoctadecanoyl-[acp] in the intracellular. R07764 (EC 4.2.1.134), encoded by str0390. KEGG R07764.
- H(+) + 3-Oxostearoyl-[acp] + NADPH ⇌ 3-Hydroxyoctadecanoyl-[acp] + NADP(+) in the intracellular. R07763 (EC 1.1.1.100), encoded by str0387. KEGG R07763.
- H(+) + 3-oxooctadecanoyl-CoA(4-) + NADPH ⇌ 3-hydroxyoctadecanoyl-CoA(4-) + NADP(+) in the intracellular. R07759 (EC 1.1.1.-, 1.1.1.211, 1.1.1.330), encoded by str0387. KEGG R07759.
- CO(2) + 3-Oxostearoyl-[acp] + holo-[acyl-carrier protein] ⇌ carboxyacetyl-[acyl-carrier protein] + palmitoyl-[acyl-carrier protein] in the intracellular. R07762 (EC 2.3.1.179, 2.3.1.199, 2.3.1.41), encoded by str0388. KEGG R07762.
- H(+) + NADH(2-) + (2E)-Octadecenoyl-[acp] ⇌ Octadecanoyl-[acyl-carrier protein] + NAD(+) in the intracellular. R07765 (EC 1.3.1.93), encoded by str0385. KEGG R07765.
- H2O + stearoyl-CoA(4-) ⇌ H(+) + CoA + stearate in the intracellular. Stearoyl-CoA hydrolase (EC 3.1.2.2, 3.1.2.20), no gene assigned. KEGG R08174.
- H2O + palmitoyl-CoA ⇌ H(+) + palmitate + CoA in the intracellular. Palmitoyl-CoA hydrolase (EC 3.1.2.2, 3.1.2.22), no gene assigned. KEGG R01274.

Subsystem: Biosynthesis of unsaturated fatty acids